Cardiolipin Biosynthesis CL(15:0/a-17:0/18:0/i-24:0) (SMP0300657)

Organism: Mus musculus
Category: Metabolite Pathway / Metabolic

Summary
Cardiolipin (CL) is an important component of the inner mitochondrial membrane where it constitutes about 20% of the total lipid composition. It is essential for the optimal function of numerous enzymes that are involved in mitochondrial energy metabolism (Wikipedia). Cardiolipin biosynthesis occurs mainly in the mitochondria, but there also exists an alternative synthesis route for CDP-diacylglycerol that takes place in the endoplasmic reticulum. This second route may supplement this pathway. All membrane-localized enzymes are coloured dark green in the image. First, dihydroxyacetone phosphate (or glycerone phosphate) from glycolysis is used by the cytosolic enzyme glycerol-3-phosphate dehydrogenase [NAD(+)] to synthesize sn-glycerol 3-phosphate. Second, the mitochondrial outer membrane enzyme glycerol-3-phosphate acyltransferase esterifies an acyl-group to the sn-1 position of sn-glycerol 3-phosphate to form 1-acyl-sn-glycerol 3-phosphate (lysophosphatidic acid or LPA). Third, the enzyme 1-acyl-sn-glycerol-3-phosphate acyltransferase converts LPA into phosphatidic acid (PA or 1,2-diacyl-sn-glycerol 3-phosphate) by esterifying an acyl-group to the sn-2 position of the glycerol backbone. PA is then transferred to the inner mitochondrial membrane to continue cardiolipin synthesis. Fourth, magnesium-dependent phosphatidate cytidylyltransferase catalyzes the conversion of PA into CDP-diacylglycerol. Fifth, CDP-diacylglycerol--glycerol-3-phosphate 3-phosphatidyltransferase synthesizes phosphatidylglycerophosphate (PGP). Sixth, phosphatidylglycerophosphatase and protein-tyrosine phosphatase dephosphorylates PGP to form phosphatidylglycerol (PG). Last, cardiolipin synthase catalyzes the synthesis of cardiolipin by transferring a phosphatidyl group from a second CDP-diacylglycerol to PG. It requires a divalent metal cation cofactor.

References
PMID 3027100, PMID 3755721, PMID 3015943, PMID 1721057, PMID 16682971, PMID 16141072